Microbial metabolism in diverse environments - Sphingosinicella sp. BN140058 (part 2 of 2)
KEGG pathway sphs01120
Organism: Sphingosinicella sp. BN140058 (Prokaryotes > Bacteria > Alphaproteobacteria > Sphingosinicella)
The steps and any description are KEGG's general ones. This genome's genes are matched to them by orthology.
Only part of this genome's gene assignments is listed here.

Further reactions:
* Porphobilinogen <=> Hydroxymethylbilane. 4 Porphobilinogen + H2O <=> Hydroxymethylbilane + 4 Ammonia (R00084, EC 2.5.1.61). Catalysed by hydroxymethylbilane synthase: ETR14_10720.
* Hydroxymethylbilane <=> Uroporphyrinogen III. Hydroxymethylbilane <=> Uroporphyrinogen III + H2O (R03165, EC 4.2.1.75). Catalysed by uroporphyrinogen-III synthase: ETR14_10715.
* Uroporphyrinogen III <=> Precorrin 2. 2 S-Adenosyl-L-methionine + Uroporphyrinogen III <=> 2 S-Adenosyl-L-homocysteine + Precorrin 2 (R03194, EC 2.1.1.107). Catalysed by uroporphyrin-III C-methyltransferase / precorrin-2 dehydrogenase / sirohydrochlorin ferrochelatase: cobA (ETR14_12700); uroporphyrin-III C-methyltransferase: cobA (ETR14_07790).
* Precorrin 2 <=> Sirohydrochlorin. Precorrin 2 + NAD+ <=> Sirohydrochlorin + NADH + H+ (R03947, EC 1.3.1.76). Catalysed by uroporphyrin-III C-methyltransferase / precorrin-2 dehydrogenase / sirohydrochlorin ferrochelatase: cobA.
* Isocitrate <=> Glyoxylate. Isocitrate <=> Succinate + Glyoxylate (R00479, EC 4.1.3.1). Catalysed by isocitrate/methylisocitrate lyase: aceA (ETR14_10405).
* 3-Phospho-D-glycerate <=> 3-Phosphonooxypyruvate. 3-Phospho-D-glycerate + NAD+ <=> 3-Phosphonooxypyruvate + NADH + H+ (R01513, EC 1.1.1.95). Catalysed by D-3-phosphoglycerate dehydrogenase / 2-oxoglutarate reductase: ETR14_06670.
* D-Fructose 6-phosphate <=> D-Fructose 1,6-bisphosphate. Diphosphate + D-Fructose 6-phosphate <=> Orthophosphate + D-Fructose 1,6-bisphosphate (R00764, EC 2.7.1.90). Catalysed by ATP-dependent phosphofructokinase / diphosphate-dependent phosphofructokinase: ETR14_10665.
* D-Ribose 5-phosphate <=> 5-Phospho-alpha-D-ribose 1-diphosphate. ATP + D-Ribose 5-phosphate <=> AMP + 5-Phospho-alpha-D-ribose 1-diphosphate (R01049, EC 2.7.6.1). Catalysed by ribose-phosphate pyrophosphokinase: ETR14_10900.
* L-Serine <=> O-Acetyl-L-serine. L-Serine + Acetyl-CoA <=> O-Acetyl-L-serine + CoA (R00586, EC 2.3.1.30). Catalysed by serine O-acetyltransferase: ETR14_03190, ETR14_03855, ETR14_13980.
* Hydrogen sulfide + O-Acetyl-L-serine <=> Acetate + L-Cysteine. O-Acetyl-L-serine + Hydrogen sulfide <=> L-Cysteine + Acetate (R00897, EC 2.5.1.47). Catalysed by cysteine synthase: cysK (ETR14_03865), cysK (ETR14_21500).
* L-Serine <=> 5,10-Methylenetetrahydromethanopterin. L-Serine + 5,6,7,8-Tetrahydromethanopterin <=> 5,10-Methylenetetrahydromethanopterin + Glycine + H2O (R09099, EC 2.1.2.1). Catalysed by glycine hydroxymethyltransferase: ETR14_25555.
* 2-Phospho-D-glycerate <=> 3-Phospho-D-glycerate (R01518, EC 5.4.2.11). Catalysed by 2,3-bisphosphoglycerate-dependent phosphoglycerate mutase: ETR14_11830.
* alpha-D-Glucose 6-phosphate <=> beta-D-Fructose 6-phosphate (R02740, EC 5.3.1.9). Catalysed by glucose-6-phosphate isomerase: ETR14_20760.
* Homogentisate <=> 4-Maleylacetoacetate. Homogentisate + Oxygen <=> 4-Maleylacetoacetate (R02519, EC 1.13.11.5). Catalysed by homogentisate 1,2-dioxygenase: ETR14_20750.
* 4-Maleylacetoacetate <=> 4-Fumarylacetoacetate (R03181, EC 5.2.1.2). Catalysed by maleylacetoacetate isomerase: maiA (ETR14_13710).
* 3,4-Dihydroxybenzoate <=> 4-Carboxy-2-hydroxymuconate semialdehyde. 3,4-Dihydroxybenzoate + Oxygen <=> 4-Carboxy-2-hydroxymuconate semialdehyde (R01632, EC 1.13.11.8). Catalysed by protocatechuate 4,5-dioxygenase, alpha chain: ligA (ETR14_07930); protocatechuate 4,5-dioxygenase, beta chain: ETR14_07925.
* 4-Hydroxybenzoate <=> 3,4-Dihydroxybenzoate. 4-Hydroxybenzoate + Oxygen + NADPH + H+ <=> 3,4-Dihydroxybenzoate + NADP+ + H2O (R01298, EC 1.14.13.2). Catalysed by p-hydroxybenzoate 3-monooxygenase: pobA (ETR14_07970).
* 2,3-Dihydroxybenzoate <=> 3-Carboxy-2-hydroxymuconate semialdehyde. 2,3-Dihydroxybenzoate + Oxygen <=> 3-Carboxy-2-hydroxymuconate semialdehyde (R01507, EC 1.13.11.14). Catalysed by 2,3-dihydroxy-p-cumate/2,3-dihydroxybenzoate 3,4-dioxygenase: ETR14_17450.
* S-(Hydroxymethyl)glutathione <=> S-Formylglutathione. S-(Hydroxymethyl)glutathione + NAD+ <=> S-Formylglutathione + NADH + H+ (R06983, EC 1.1.1.284). Catalysed by S-(hydroxymethyl)glutathione dehydrogenase / alcohol dehydrogenase: ETR14_21460.
* S-Formylglutathione <=> Formate. S-Formylglutathione + H2O <=> Formate + Glutathione (R00527, EC 3.1.2.12). Catalysed by S-formylglutathione hydrolase: fghA (ETR14_21450).
* D-Gluconic acid <=> 6-Phospho-D-gluconate. ATP + D-Gluconic acid <=> ADP + 6-Phospho-D-gluconate (R01737, EC 2.7.1.12). Catalysed by gluconokinase: ETR14_04795.
* 2-Dehydro-3-deoxy-D-gluconate <=> (4S)-4,6-Dihydroxy-2,5-dioxohexanoate. 2-Dehydro-3-deoxy-D-gluconate + NAD+ <=> (4S)-4,6-Dihydroxy-2,5-dioxohexanoate + NADH + H+ (R01542, EC 1.1.1.127). Catalysed by 2-dehydro-3-deoxy-D-gluconate 5-dehydrogenase: kduD (ETR14_05340).
* L-Aspartate 4-semialdehyde <=> (2S,4S)-4-Hydroxy-2,3,4,5-tetrahydrodipicolinate. L-Aspartate 4-semialdehyde + Pyruvate <=> (2S,4S)-4-Hydroxy-2,3,4,5-tetrahydrodipicolinate + H2O (R10147, EC 4.3.3.7). Catalysed by 4-hydroxy-tetrahydrodipicolinate synthase: ETR14_04710, ETR14_23060.
* 2-Hydroxy-5-carboxymethylmuconate semialdehyde <=> 5-Carboxymethyl-2-hydroxymuconate. 2-Hydroxy-5-carboxymethylmuconate semialdehyde + NADP+ + H2O <=> 5-Carboxymethyl-2-hydroxymuconate + NADPH + H+ (R04419, EC 1.1.1.312). Catalysed by 2-hydroxy-4-carboxymuconate semialdehyde hemiacetal dehydrogenase: ETR14_07920.
* 3-Hydroxypimeloyl-CoA <=> 3-Oxopimeloyl-CoA. 3-Hydroxypimeloyl-CoA + NAD+ <=> 3-Oxopimeloyl-CoA + NADH + H+ (R05305, EC 1.1.1.35). Catalysed by 3-hydroxyacyl-CoA dehydrogenase: ETR14_16715, ETR14_18540.
* 3-Oxopimeloyl-CoA <=> Glutaryl-CoA. 3-Oxopimeloyl-CoA + CoA <=> Glutaryl-CoA + Acetyl-CoA (R05586, EC 2.3.1.16). Catalysed by acetyl-CoA acyltransferase: ETR14_08685, ETR14_21435, ETR14_16710.
* Xanthine <=> Urate. Xanthine + NAD+ + H2O <=> Urate + NADH + H+ (R02103, EC 1.17.1.4). Catalysed by xanthine dehydrogenase YagR molybdenum-binding subunit: ETR14_01665, ETR14_07065, ETR14_24975, ETR14_25660; xanthine dehydrogenase YagS FAD-binding subunit: ETR14_01670, ETR14_07070, ETR14_24980, ETR14_25655; xanthine dehydrogenase YagT iron-sulfur-binding subunit: ETR14_01675, ETR14_24985, ETR14_25650.
* Ammonia <=> L-Glutamine. ATP + L-Glutamate + Ammonia <=> ADP + Orthophosphate + L-Glutamine (R00253, EC 6.3.1.2). Catalysed by glutamine synthetase: glnA (ETR14_08435).
* Acrylic acid <=> Acrylamide. Acrylic acid + Ammonia <=> Acrylamide + H2O (R05551, EC 3.5.1.4). Catalysed by amidase: ETR14_09635.
* 3'-Phosphoadenylyl sulfate <=> Adenylyl sulfate. 3'-Phosphoadenylyl sulfate + H2O <=> Adenylyl sulfate + Orthophosphate (R00508, EC 3.1.3.7). Catalysed by 3'(2'), 5'-bisphosphate nucleotidase: ETR14_17090, cysQ (ETR14_21445).
* O-Succinyl-L-homoserine + Hydrogen sulfide <=> L-Homocysteine + Succinate (R01288, EC 2.5.1.48). Catalysed by cystathionine gamma-synthase: ETR14_10310.
* Anthranilate <=> Anthraniloyl-CoA. ATP + Anthranilate + CoA <=> AMP + Diphosphate + Anthraniloyl-CoA (R00982, EC 6.2.1.32). Catalysed by 2-aminobenzoate-CoA ligase: ETR14_04615.
* Anthraniloyl-CoA <=> 2-Amino-5-oxocyclohex-1-enecarbonyl-CoA. Anthraniloyl-CoA + Oxygen + 2 NADH + 2 H+ <=> 2-Amino-5-oxocyclohex-1-enecarbonyl-CoA + H2O + 2 NAD+ (R03998, EC 1.14.13.40). Catalysed by anthraniloyl-CoA monooxygenase: ETR14_04590.
* Anthraniloyl-CoA <=> 2-Amino-5-oxocyclohex-1-enecarbonyl-CoA. Anthraniloyl-CoA + Oxygen + 2 NADPH + 2 H+ <=> 2-Amino-5-oxocyclohex-1-enecarbonyl-CoA + H2O + 2 NADP+ (R03999, EC 1.14.13.40). Catalysed by anthraniloyl-CoA monooxygenase: ETR14_04590.
* Thiosulfate <=> Sulfite. Thiosulfate + Cyanide ion <=> Sulfite + Thiocyanate (R01931, EC 2.8.1.1). Catalysed by thiosulfate/3-mercaptopyruvate sulfurtransferase: sseA (ETR14_04030).
* Parapyruvate <=> Pyruvate. Parapyruvate <=> 2 Pyruvate (R00008, EC 4.1.3.17). Catalysed by 4-hydroxy-4-methyl-2-oxoglutarate aldolase: ligK (ETR14_07950).
* D-Glucose 1-phosphate <=> UDP-glucose. UTP + D-Glucose 1-phosphate <=> Diphosphate + UDP-glucose (R00289, EC 2.7.7.9). Catalysed by UTP--glucose-1-phosphate uridylyltransferase: galU (ETR14_10945), galU (ETR14_14010).
* UDP-glucose <=> UDP-glucuronate. UDP-glucose + H2O + 2 NAD+ <=> UDP-glucuronate + 2 NADH + 2 H+ (R00286, EC 1.1.1.22). Catalysed by UDPglucose 6-dehydrogenase: ETR14_05000, ETR14_14015, ETR14_17015.
* 4-Carboxy-4-hydroxy-2-oxoadipate <=> Pyruvate + Oxaloacetate. 4-Carboxy-4-hydroxy-2-oxoadipate <=> Oxaloacetate + Pyruvate (R00350, EC 4.1.3.17). Catalysed by 4-hydroxy-4-methyl-2-oxoglutarate aldolase: ligK.
* O-Phospho-L-serine <=> L-Serine. O-Phospho-L-serine + H2O <=> L-Serine + Orthophosphate (R00582, EC 3.1.3.3). Catalysed by phosphoserine phosphatase: serB (ETR14_23050).
* (R)-Lactate <=> Pyruvate. (R)-Lactate + NAD+ <=> Pyruvate + NADH + H+ (R00704, EC 1.1.1.28). Catalysed by D-lactate dehydrogenase (quinone): ETR14_14550; D-lactate dehydrogenase: ETR14_22770.
* Ethanol <=> Acetaldehyde. Ethanol + NADP+ <=> Acetaldehyde + NADPH + H+ (R00746, EC 1.1.1.2). Catalysed by alcohol dehydrogenase (NADP+): ETR14_24075.
* Ethanol <=> Acetaldehyde. Ethanol + NAD+ <=> Acetaldehyde + NADH + H+ (R00754, EC 1.1.1.1). Catalysed by S-(hydroxymethyl)glutathione dehydrogenase / alcohol dehydrogenase: ETR14_21460.
* D-Fructose 1-phosphate <=> Glycerone phosphate. D-Fructose 1-phosphate <=> Glycerone phosphate + D-Glyceraldehyde (R02568, EC 4.1.2.13). Catalysed by fructose-bisphosphate aldolase, class I: ETR14_22490.
* alpha-D-Glucose <=> beta-D-Glucose (R01602, EC 5.1.3.3). Catalysed by aldose 1-epimerase: ETR14_01420, ETR14_02045, ETR14_16155, ETR14_18260, ETR14_18920.
* D-Glucono-1,5-lactone <=> D-Gluconic acid. D-Glucono-1,5-lactone + H2O <=> D-Gluconic acid (R01519, EC 3.1.1.17). Catalysed by gluconolactonase: ETR14_03445.
* beta-D-Glucose <=> beta-D-Glucose 6-phosphate. ATP + beta-D-Glucose <=> ADP + beta-D-Glucose 6-phosphate (R01600, EC 2.7.1.2). Catalysed by glucokinase: ETR14_00285, glk (ETR14_25245).
* alpha-D-Glucose <=> alpha-D-Glucose 6-phosphate. ATP + alpha-D-Glucose <=> ADP + alpha-D-Glucose 6-phosphate (R01786, EC 2.7.1.2). Catalysed by glucokinase: ETR14_00285, glk.
* D-Glucose 1-phosphate <=> alpha-D-Glucose 6-phosphate (R00959, EC 5.4.2.2). Catalysed by phosphoglucomutase: ETR14_14600.
* D-Glucuronate <=> D-Fructuronate (R01482, EC 5.3.1.12). Catalysed by glucuronate isomerase: uxaC.
* Pyridoxine <=> Pyridoxal. Pyridoxine + NADP+ <=> Pyridoxal + NADPH + H+ (R01708, EC 1.1.1.65). Catalysed by pyridoxine 4-dehydrogenase: ETR14_08145.
* Pyridoxamine <=> Pyridoxal. Pyridoxamine + H2O + Oxygen <=> Pyridoxal + Ammonia + Hydrogen peroxide (R01710, EC 1.4.3.5). Catalysed by pyridoxamine 5'-phosphate oxidase: pdxH (ETR14_06715).
* Pyridoxine <=> Pyridoxal. Pyridoxine + Oxygen <=> Pyridoxal + Hydrogen peroxide (R01711, EC 1.4.3.5). Catalysed by pyridoxamine 5'-phosphate oxidase: pdxH.
* L-Homoserine <=> O-Phospho-L-homoserine. ATP + L-Homoserine <=> ADP + O-Phospho-L-homoserine (R01771, EC 2.7.1.39). Catalysed by homoserine kinase: ETR14_10280.
* O-Phospho-L-homoserine <=> L-Threonine. O-Phospho-L-homoserine + H2O <=> L-Threonine + Orthophosphate (R01466, EC 4.2.3.1). Catalysed by threonine synthase: ETR14_10275, ETR14_11245.
* L-Threonine <=> Glycine. L-Threonine <=> Glycine + Acetaldehyde (R00751, EC 4.1.2.48). Catalysed by threonine aldolase: ETR14_12305.
* L-Homoserine <=> L-Aspartate 4-semialdehyde. L-Homoserine + NAD+ <=> L-Aspartate 4-semialdehyde + NADH + H+ (R01773, EC 1.1.1.3). Catalysed by homoserine dehydrogenase: ETR14_10285.
* L-Homoserine <=> L-Aspartate 4-semialdehyde. L-Homoserine + NADP+ <=> L-Aspartate 4-semialdehyde + NADPH + H+ (R01775, EC 1.1.1.3). Catalysed by homoserine dehydrogenase: ETR14_10285.
* L-Homoserine <=> O-Succinyl-L-homoserine. Succinyl-CoA + L-Homoserine <=> CoA + O-Succinyl-L-homoserine (R01777, EC 2.3.1.46). Catalysed by homoserine O-acetyltransferase/O-succinyltransferase: ETR14_10305, ETR14_23785.
* Pectin <=> Pectate. Pectin + n H2O <=> n Methanol + Pectate (R02362, EC 3.1.1.11). Catalysed by pectinesterase: ETR14_25605.
* 4-(4-Deoxy-alpha-D-gluc-4-enuronosyl)-D-galacturonate <=> 5-Dehydro-4-deoxy-D-glucuronate. 4-(4-Deoxy-alpha-D-gluc-4-enuronosyl)-D-galacturonate <=> 2 5-Dehydro-4-deoxy-D-glucuronate (R04382, EC 4.2.2.6). Catalysed by oligogalacturonide lyase: ETR14_06975, ETR14_13800.
* L-Rhamnofuranose <=> L-Rhamnono-1,4-lactone. L-Rhamnofuranose + NAD+ <=> L-Rhamnono-1,4-lactone + NADH + H+ (R03942, EC 1.1.1.173). Catalysed by L-rhamnose 1-dehydrogenase: ETR14_07025.
* L-Rhamnonate <=> 2-Dehydro-3-deoxy-L-rhamnonate. L-Rhamnonate <=> 2-Dehydro-3-deoxy-L-rhamnonate + H2O (R03774, EC 4.2.1.90). Catalysed by L-rhamnonate dehydratase: ETR14_07015.
* 2-Dehydro-3-deoxy-L-rhamnonate <=> 2,4-Diketo-3-deoxy-L-fuconate. 2-Dehydro-3-deoxy-L-rhamnonate + NAD+ <=> 2,4-Diketo-3-deoxy-L-fuconate + NADH + H+ (R11339, EC 1.1.1.401). Catalysed by 2-dehydro-3-deoxy-L-rhamnonate dehydrogenase (NAD+): ETR14_07005.
* 2,4-Diketo-3-deoxy-L-fuconate <=> (S)-Lactate. 2,4-Diketo-3-deoxy-L-fuconate + H2O <=> (S)-Lactate + Pyruvate (R10691, EC 3.7.1.26). Catalysed by 2,4-didehydro-3-deoxy-L-rhamnonate hydrolase: ETR14_07010.
* D-Mannonate <=> D-Fructuronate. D-Mannonate + NAD+ <=> D-Fructuronate + NADH + H+ (R02454, EC 1.1.1.57). Catalysed by fructuronate reductase: ETR14_05365.
* epsilon-Caprolactone <=> 6-Hydroxyhexanoic acid. epsilon-Caprolactone + H2O <=> 6-Hydroxyhexanoic acid (R03751, EC 3.1.1.17). Catalysed by gluconolactonase: ETR14_03445.
* N-Succinyl-LL-2,6-diaminoheptanedioate <=> LL-2,6-Diaminoheptanedioate. N-Succinyl-LL-2,6-diaminoheptanedioate + H2O <=> Succinate + LL-2,6-Diaminoheptanedioate (R02734, EC 3.5.1.18). Catalysed by succinyl-diaminopimelate desuccinylase: ETR14_25405.
* LL-2,6-Diaminoheptanedioate <=> meso-2,6-Diaminoheptanedioate (R02735, EC 5.1.1.7). Catalysed by diaminopimelate epimerase: ETR14_20480.
* meso-2,6-Diaminoheptanedioate <=> L-Lysine. meso-2,6-Diaminoheptanedioate <=> L-Lysine + CO2 (R00451, EC 4.1.1.20). Catalysed by diaminopimelate decarboxylase: lysA (ETR14_03385), ETR14_23430.
* Vanillate <=> 3,4-Dihydroxybenzoate. Vanillate + Oxygen + NADH + H+ <=> 3,4-Dihydroxybenzoate + NAD+ + H2O + Formaldehyde (R05274, EC 1.14.13.82). Catalysed by vanillate monooxygenase: ETR14_08005.
* D-Allose 6-phosphate <=> D-Allulose 6-phosphate (R09030, EC 5.3.1.6). Catalysed by ribose 5-phosphate isomerase B: rpiB.
* 7-Methyl-3-oxo-6-octenoyl-CoA <=> 5-Methylhex-4-enoyl-CoA + Acetyl-CoA. 7-Methyl-3-oxo-6-octenoyl-CoA + CoA <=> 5-Methylhex-4-enoyl-CoA + Acetyl-CoA (R08091, EC 2.3.1.16). Catalysed by acetyl-CoA acyltransferase: ETR14_08685, ETR14_21435, ETR14_16710.
* (2E)-5-Methylhexa-2,4-dienoyl-CoA <=> 3-Hydroxy-5-methylhex-4-enoyl-CoA. (2E)-5-Methylhexa-2,4-dienoyl-CoA + H2O <=> 3-Hydroxy-5-methylhex-4-enoyl-CoA (R08093, EC 4.2.1.17). Catalysed by enoyl-CoA hydratase: ETR14_00805.
* 5-Methyl-3-oxo-4-hexenoyl-CoA <=> 3-Methylcrotonyl-CoA. 5-Methyl-3-oxo-4-hexenoyl-CoA + CoA <=> 3-Methylcrotonyl-CoA + Acetyl-CoA (R08095, EC 2.3.1.16). Catalysed by acetyl-CoA acyltransferase: ETR14_08685, ETR14_21435, ETR14_16710.
* O-Phospho-L-serine <=> 3-Phosphonooxypyruvate. O-Phospho-L-serine + 2-Oxoglutarate <=> 3-Phosphonooxypyruvate + L-Glutamate (R04173, EC 2.6.1.52). Catalysed by phosphoserine aminotransferase: ETR14_06660.
* 2,3,4,5-Tetrahydrodipicolinate <=> (2S,4S)-4-Hydroxy-2,3,4,5-tetrahydrodipicolinate. 2,3,4,5-Tetrahydrodipicolinate + NAD+ + H2O <=> (2S,4S)-4-Hydroxy-2,3,4,5-tetrahydrodipicolinate + NADH + H+ (R04198, EC 1.17.1.8). Catalysed by 4-hydroxy-tetrahydrodipicolinate reductase: ETR14_20840.
* 2,3,4,5-Tetrahydrodipicolinate <=> (2S,4S)-4-Hydroxy-2,3,4,5-tetrahydrodipicolinate. 2,3,4,5-Tetrahydrodipicolinate + NADP+ + H2O <=> (2S,4S)-4-Hydroxy-2,3,4,5-tetrahydrodipicolinate + NADPH + H+ (R04199, EC 1.17.1.8). Catalysed by 4-hydroxy-tetrahydrodipicolinate reductase: ETR14_20840.
* 3-Chloro-cis,cis-muconate <=> Protoanemonin. 3-Chloro-cis,cis-muconate <=> Protoanemonin + Hydrochloric acid + CO2 (R05390, EC 5.5.1.1). Catalysed by muconate cycloisomerase: ETR14_03325.
* Protoanemonin <=> cis-Acetylacrylate. Protoanemonin + H2O <=> cis-Acetylacrylate (R05510, EC 3.1.1.45). Catalysed by carboxymethylenebutenolidase: ETR14_10550.
* 2-Hydroxy-2-hydropyrone-4,6-dicarboxylate <=> 2-Pyrone-4,6-dicarboxylate. 2-Hydroxy-2-hydropyrone-4,6-dicarboxylate + NAD+ <=> 2-Pyrone-4,6-dicarboxylate + NADH + H+ (R04278, EC 1.1.1.312). Catalysed by 2-hydroxy-4-carboxymuconate semialdehyde hemiacetal dehydrogenase: ETR14_07920.
* 2-Pyrone-4,6-dicarboxylate <=> (1E)-4-Oxobut-1-ene-1,2,4-tricarboxylate. 2-Pyrone-4,6-dicarboxylate + H2O <=> (1E)-4-Oxobut-1-ene-1,2,4-tricarboxylate (R04277, EC 3.1.1.57). Catalysed by 2-pyrone-4,6-dicarboxylate lactonase: ETR14_07960.
* 2-Hydroxy-2-hydropyrone-4,6-dicarboxylate <=> 2-Pyrone-4,6-dicarboxylate. 2-Hydroxy-2-hydropyrone-4,6-dicarboxylate + NADP+ <=> 2-Pyrone-4,6-dicarboxylate + NADPH + H+ (R04279, EC 1.1.1.312). Catalysed by 2-hydroxy-4-carboxymuconate semialdehyde hemiacetal dehydrogenase: ETR14_07920.
* 2,3,4,5-Tetrahydrodipicolinate <=> N-Succinyl-2-L-amino-6-oxoheptanedioate. Succinyl-CoA + 2,3,4,5-Tetrahydrodipicolinate + H2O <=> CoA + N-Succinyl-2-L-amino-6-oxoheptanedioate (R04365, EC 2.3.1.117). Catalysed by 2,3,4,5-tetrahydropyridine-2,6-dicarboxylate N-succinyltransferase: dapD (ETR14_10960).
* N-Succinyl-LL-2,6-diaminoheptanedioate <=> N-Succinyl-2-L-amino-6-oxoheptanedioate. N-Succinyl-LL-2,6-diaminoheptanedioate + 2-Oxoglutarate <=> N-Succinyl-2-L-amino-6-oxoheptanedioate + L-Glutamate (R04475, EC 2.6.1.17). Catalysed by acetylornithine/N-succinyldiaminopimelate aminotransferase: ETR14_25980; N-succinyldiaminopimelate aminotransferase: ETR14_05290.
* 4-Carboxy-4-hydroxy-2-oxoadipate <=> (1E,3E)-4-Hydroxybuta-1,3-diene-1,2,4-tricarboxylate. 4-Carboxy-4-hydroxy-2-oxoadipate <=> (1E)-4-Oxobut-1-ene-1,2,4-tricarboxylate + H2O (R04478, EC 4.2.1.83). Catalysed by 4-oxalmesaconate hydratase: ETR14_07935.
* (1E,3E)-4-Hydroxybuta-1,3-diene-1,2,4-tricarboxylate <=> (1E)-4-Oxobut-1-ene-1,2,4-tricarboxylate. (1E)-4-Oxobut-1-ene-1,2,4-tricarboxylate <=> (1E,3E)-4-Hydroxybuta-1,3-diene-1,2,4-tricarboxylate (R07839, EC 5.3.2.8). Catalysed by 4-oxalomesaconate tautomerase: ETR14_07955.
* cis-4-Carboxymethylenebut-2-en-4-olide <=> 2-Maleylacetate. cis-4-Carboxymethylenebut-2-en-4-olide + H2O <=> 2-Maleylacetate (R03893, EC 3.1.1.45). Catalysed by carboxymethylenebutenolidase: ETR14_10550.
* Chloroacetaldehyde <=> Chloroacetic acid. Chloroacetaldehyde + NAD+ + H2O <=> Chloroacetic acid + NADH + H+ (R05286, EC 1.2.1.3). Catalysed by aldehyde dehydrogenase (NAD+): ETR14_02160.
* Chloroacetic acid <=> Glycolate. Chloroacetic acid + H2O <=> Glycolate + Hydrochloric acid (R05287, EC 3.8.1.2). Catalysed by 2-haloacid dehalogenase: ETR14_11860.
* 4-Methylmuconolactone <=> 3-Methyl-cis,cis-hexadienedioate (R05300, EC 5.5.1.1). Catalysed by muconate cycloisomerase: ETR14_03325.
* trans-3-Chloro-2-propene-1-ol <=> trans-3-Chloroallyl aldehyde. trans-3-Chloro-2-propene-1-ol + NAD+ <=> trans-3-Chloroallyl aldehyde + NADH + H+ (R05233, EC 1.1.1.1). Catalysed by S-(hydroxymethyl)glutathione dehydrogenase / alcohol dehydrogenase: ETR14_21460.
* trans-3-Chloroallyl aldehyde <=> trans-3-Chloroacrylic acid. trans-3-Chloroallyl aldehyde + H2O <=> trans-3-Chloroacrylic acid + 2 H+ (R05237, EC 1.2.1.3). Catalysed by aldehyde dehydrogenase (NAD+): ETR14_02160.
* cis-3-Chloro-2-propene-1-ol <=> cis-3-Chloroallyl aldehyde. cis-3-Chloro-2-propene-1-ol + NAD+ <=> cis-3-Chloroallyl aldehyde + NADH + H+ (R05234, EC 1.1.1.1). Catalysed by S-(hydroxymethyl)glutathione dehydrogenase / alcohol dehydrogenase: ETR14_21460.
* cis-3-Chloroallyl aldehyde <=> cis-3-Chloroacrylic acid. cis-3-Chloroallyl aldehyde + H2O <=> cis-3-Chloroacrylic acid + 2 H+ (R05238, EC 1.2.1.3). Catalysed by aldehyde dehydrogenase (NAD+): ETR14_02160.
* Phenylacetaldehyde <=> Phenylacetic acid. Phenylacetaldehyde + NAD+ + H2O <=> Phenylacetic acid + NADH + H+ (R02536, EC 1.2.1.39). Catalysed by phenylacetaldehyde dehydrogenase: ETR14_12480.
* Benzoylacetyl-CoA <=> Benzoyl-CoA. Benzoylacetyl-CoA + CoA <=> Benzoyl-CoA + Acetyl-CoA (R05506, EC 2.3.1.16). Catalysed by acetyl-CoA acyltransferase: ETR14_08685, ETR14_21435, ETR14_16710.
* 3-(3-Hydroxyphenyl)propanoic acid <=> 3-(2,3-Dihydroxyphenyl)propanoate. 3-(3-Hydroxyphenyl)propanoic acid + Oxygen + NADH + H+ <=> 3-(2,3-Dihydroxyphenyl)propanoate + H2O + NAD+ (R06786, EC 1.14.13.127). Catalysed by 3-(3-hydroxy-phenyl)propionate hydroxylase: ETR14_17440.
* Phenylpropanoate <=> cis-3-(Carboxy-ethyl)-3,5-cyclo-hexadiene-1,2-diol. Phenylpropanoate + Oxygen + NADH + H+ <=> cis-3-(Carboxy-ethyl)-3,5-cyclo-hexadiene-1,2-diol + NAD+ (R06782, EC 1.14.12.19). Catalysed by 3-phenylpropionate/trans-cinnamate dioxygenase ferredoxin reductase component: ETR14_09500.
* cis-2-Chloro-4-carboxymethylenebut-2-en-1,4-olide <=> 2-Chloromaleylacetate. cis-2-Chloro-4-carboxymethylenebut-2-en-1,4-olide + H2O <=> 2-Chloromaleylacetate (R05511, EC 3.1.1.45). Catalysed by carboxymethylenebutenolidase: ETR14_10550.
* trans-4-Carboxymethylenebut-2-en-4-olide <=> 2-Maleylacetate. trans-4-Carboxymethylenebut-2-en-4-olide + H2O <=> 2-Maleylacetate (R06838, EC 3.1.1.45). Catalysed by carboxymethylenebutenolidase: ETR14_10550.
* D-Mannonate <=> 2-Dehydro-3-deoxy-D-gluconate. D-Mannonate <=> 2-Dehydro-3-deoxy-D-gluconate + H2O (R05606, EC 4.2.1.8). Catalysed by mannonate dehydratase: uxuA (ETR14_07680); mannonate dehydratase: ETR14_16135.
* Ferulate <=> Feruloyl-CoA. Ferulate + CoA + ATP <=> Feruloyl-CoA + Products of ATP breakdown (R05744, EC 6.2.1.34). Catalysed by trans-feruloyl-CoA synthase: ETR14_08025, ETR14_12505.
* 2,5-Dichloro-carboxymethylenebut-2-en-4-olide <=> 2,5-Dichloro-4-oxohex-2-enedioate. 2,5-Dichloro-carboxymethylenebut-2-en-4-olide + H2O <=> 2,5-Dichloro-4-oxohex-2-enedioate (R06835, EC 3.1.1.45). Catalysed by carboxymethylenebutenolidase: ETR14_10550.
* 1-Hydroxymethylnaphthalene <=> 1-Naphthaldehyde. 1-Hydroxymethylnaphthalene + NAD+ <=> 1-Naphthaldehyde + NADH + H+ (R06917, EC 1.1.1.1). Catalysed by S-(hydroxymethyl)glutathione dehydrogenase / alcohol dehydrogenase: ETR14_21460.
* (2-Naphthyl)methanol <=> 2-Naphthaldehyde. (2-Naphthyl)methanol + NAD+ <=> 2-Naphthaldehyde + NADH + H+ (R06927, EC 1.1.1.1). Catalysed by S-(hydroxymethyl)glutathione dehydrogenase / alcohol dehydrogenase: ETR14_21460.
* 2-Phenylacetamide <=> Phenylacetic acid. 2-Phenylacetamide + H2O <=> Phenylacetic acid + Ammonia (R02540, EC 3.5.1.4). Catalysed by amidase: ETR14_09635.
* Thiobenzamide <=> Thiobenzamide S-oxide. Thiobenzamide + Oxygen + NADPH + H+ <=> Thiobenzamide S-oxide + NADP+ + H2O (R07836, EC 1.14.13.-). Catalysed by monooxygenase: ETR14_18575.
* Thiobenzamide S-oxide <=> Thiobenzamide S,S-dioxide. Thiobenzamide S-oxide + NADPH + H+ + Oxygen <=> Thiobenzamide S,S-dioxide + NADP+ + H2O (R07837, EC 1.14.13.-). Catalysed by monooxygenase: ETR14_18575.
* Benzamide <=> Benzoate. Benzamide + H2O <=> Benzoate + Ammonia (R05590, EC 3.5.1.4). Catalysed by amidase: ETR14_09635.
* 5-Fluoromuconolactone <=> 2-Maleylacetate. 5-Fluoromuconolactone + H2O <=> 2-Maleylacetate + Hydrofluoric acid (R08120, EC 3.1.1.45). Catalysed by carboxymethylenebutenolidase: ETR14_10550.
* 3-Fluoro-cis,cis-muconate <=> 4-Fluoromuconolactone (R08116, EC 5.5.1.1). Catalysed by muconate cycloisomerase: ETR14_03325.
* 4-Fluoromuconolactone <=> 2-Maleylacetate. 4-Fluoromuconolactone + H2O <=> 2-Maleylacetate + Hydrofluoric acid (R08121, EC 3.1.1.45). Catalysed by carboxymethylenebutenolidase: ETR14_10550.
* L-Fucose <=> L-Fucono-1,5-lactone. L-Fucose + NAD+ <=> L-Fucono-1,5-lactone + NADH + H+ (R08926, EC 1.1.1.122). Catalysed by D-threo-aldose 1-dehydrogenase: ETR14_03565, ETR14_18935.
* L-Fucono-1,5-lactone <=> L-Fuconate. L-Fucono-1,5-lactone + H2O <=> L-Fuconate (R10689, EC 3.1.1.120). Catalysed by L-fucono-1,5-lactonase: ETR14_03560.
* 2-Dehydro-3-deoxy-L-fuconate <=> 2,4-Diketo-3-deoxy-L-fuconate. 2-Dehydro-3-deoxy-L-fuconate + NAD+ <=> 2,4-Diketo-3-deoxy-L-fuconate + NADH + H+ (R10690, EC 1.1.1.434). Catalysed by 2-dehydro-3-deoxy-L-fuconate 4-dehydrogenase: ETR14_03575.
* 2,3,5-Trichlorodienelactone <=> 2,3,5-Trichloromaleylacetate. 2,3,5-Trichlorodienelactone + H2O <=> 2,3,5-Trichloromaleylacetate (R09136, EC 3.1.1.45). Catalysed by carboxymethylenebutenolidase: ETR14_10550.
* 3-Chloro-2-methyldienelactone <=> 3-Chloro-2-methylmaleylacetate. 3-Chloro-2-methyldienelactone + H2O <=> 3-Chloro-2-methylmaleylacetate (R09220, EC 3.1.1.45). Catalysed by carboxymethylenebutenolidase: ETR14_10550.
* 2-Chloro-5-methyl-cis-dienelactone <=> 2-Chloro-5-methylmaleylacetate. 2-Chloro-5-methyl-cis-dienelactone + H2O <=> 2-Chloro-5-methylmaleylacetate (R09222, EC 3.1.1.45). Catalysed by carboxymethylenebutenolidase: ETR14_10550.
* 3-O-Methylgallate <=> 2-Pyrone-4,6-dicarboxylate. 3-O-Methylgallate + Oxygen <=> 2-Pyrone-4,6-dicarboxylate + Methanol (R04280, EC 1.13.11.8). Catalysed by protocatechuate 4,5-dioxygenase, alpha chain: ligA; protocatechuate 4,5-dioxygenase, beta chain: ETR14_07925.
* Gallate <=> (1E)-4-Oxobut-1-ene-1,2,4-tricarboxylate. Gallate + Oxygen <=> (1E)-4-Oxobut-1-ene-1,2,4-tricarboxylate (R09565, EC 1.13.11.8). Catalysed by protocatechuate 4,5-dioxygenase, alpha chain: ligA; protocatechuate 4,5-dioxygenase, beta chain: ETR14_07925.
* 3-O-Methylgallate <=> 4-Carboxy-2-hydroxy-6-methoxy-6-oxohexa-2,4-dienoate. 3-O-Methylgallate + Oxygen <=> 4-Carboxy-2-hydroxy-6-methoxy-6-oxohexa-2,4-dienoate (R09272, EC 1.13.11.8). Catalysed by protocatechuate 4,5-dioxygenase, alpha chain: ligA; protocatechuate 4,5-dioxygenase, beta chain: ETR14_07925.
* Methanesulfonic acid <=> Sulfite. Methanesulfonic acid + Reduced FMN + Oxygen <=> FMN + Sulfite + H2O + Formaldehyde (R10206, EC 1.14.14.34, 1.14.14.5). Catalysed by alkanesulfonate monooxygenase: ETR14_05550, ETR14_05555.
* L-Rhamnose <=> L-Rhamnono-1,4-lactone. L-Rhamnose + NADP+ <=> L-Rhamnono-1,4-lactone + NADPH + H+ (R10788, EC 1.1.1.377, 1.1.1.378). Catalysed by L-rhamnose 1-dehydrogenase: ETR14_07025.
* L-Rhamnose <=> L-Rhamnono-1,4-lactone. L-Rhamnose + NAD+ <=> L-Rhamnono-1,4-lactone + NADH + H+ (R10995, EC 1.1.1.378). Catalysed by L-rhamnose 1-dehydrogenase: ETR14_07025.
* 3,24-Dioxocholest-4-en-26-oyl-CoA <=> 3-Oxochol-4-en-24-oyl-CoA. 3,24-Dioxocholest-4-en-26-oyl-CoA + CoA <=> 3-Oxochol-4-en-24-oyl-CoA + Propanoyl-CoA (R13467, EC 2.3.1.16). Catalysed by acetyl-CoA acyltransferase: ETR14_08685, ETR14_21435, ETR14_16710.
* 3,22-Dioxochol-4-en-24-oyl-CoA <=> 3-Oxopregnene-20-carboxyl-CoA. 3,22-Dioxochol-4-en-24-oyl-CoA + CoA <=> 3-Oxopregnene-20-carboxyl-CoA + Acetyl-CoA (R13471, EC 2.3.1.16). Catalysed by acetyl-CoA acyltransferase: ETR14_08685, ETR14_21435, ETR14_16710.
* 3-[(3aS,4S,5R,7aS)-5-Hydroxy-7a-methyl-1-oxooctahydro-1H-inden-4-yl]-3-oxopropanoyl-CoA <=> (3aS,4S,5R,7aS)-5-Hydroxy-7a-methyl-1-oxooctahydro-1H-indene-4-carboxyl-CoA + Acetyl-CoA. 3-[(3aS,4S,5R,7aS)-5-Hydroxy-7a-methyl-1-oxooctahydro-1H-inden-4-yl]-3-oxopropanoyl-CoA + CoA <=> (3aS,4S,5R,7aS)-5-Hydroxy-7a-methyl-1-oxooctahydro-1H-indene-4-carboxyl-CoA + Acetyl-CoA (R13479, EC 2.3.1.16). Catalysed by acetyl-CoA acyltransferase: ETR14_08685, ETR14_21435, ETR14_16710.
* 9-Carboxy-6-methyl-3,7-dioxononanoyl-CoA <=> 7-Carboxy-4-methyl-5-oxoheptanoyl-CoA. 9-Carboxy-6-methyl-3,7-dioxononanoyl-CoA + CoA <=> 7-Carboxy-4-methyl-5-oxoheptanoyl-CoA + Acetyl-CoA (R13483, EC 2.3.1.16). Catalysed by acetyl-CoA acyltransferase: ETR14_08685, ETR14_21435, ETR14_16710.

Other genes on the map:
* ETR14_05345: 5-dehydro-4-deoxy-D-glucuronate isomerase [K01815; EC 5.3.1.17]
* ETR14_16560: 5-dehydro-4-deoxy-D-glucuronate isomerase [K01815; EC 5.3.1.17]
* ETR14_16190: LLM class flavin-dependent oxidoreductase [K17228; EC 1.14.14.35]
* ETR14_08000: p-hydroxycinnamoyl CoA hydratase\/lyase [K18383; EC 4.1.2.61]
* ETR14_03580: L-rhamnose mutarotase [K29028; EC 5.1.3.29]

Modules complete in this genome:
* Pentose phosphate pathway (Pentose phosphate cycle) (M00004)
* Pentose phosphate pathway, oxidative phase, glucose-6P => ribulose-5P (M00006)
* Pentose phosphate pathway, non-oxidative phase, fructose-6P => ribose-5P (M00007)
* Entner-Doudoroff pathway, glucose-6P => glyceraldehyde-3P + pyruvate (M00008)
* Assimilatory sulfate reduction, sulfate => H2S (M00176)
* Assimilatory nitrate reduction, nitrate => ammonia (M00531)
* CAM (Crassulacean acid metabolism), dark (M00168)
* CAM (Crassulacean acid metabolism), light (M00169)
